One subsystem of BiGGr 562_58215, a genome-scale metabolic model of Escherichia coli (genome 562.58215): 22 reactions and 23 genes.
The model file names no subsystems; reactions are grouped by the subsystem or pathway that their identifiers have in BiGG, VMH, KEGG or MetaCyc, so a group may be only a fragment of its pathway.

- ATP(4-) + 2,3,2',3'-tetrakis(3-hydroxytetradecanoyl)-alpha-D-glucosaminyl-1,6-beta-D-glucosamine 1-phosphate(2-) => ADP(3-) + hydron + lipid IVA(4-) in the cytosol. Tetraacyldisaccharide 4'kinase (EC 2.7.1.130), encoded by MILNIBAC_01275.
- ATP(4-) + D-glycero-beta-D-manno-heptose 1-phosphate(2-) + hydron => ADP-D-glycero-beta-D-manno-heptose(2-) + diphosphate(3-) in the cytosol. D-glycero-D-manno-hepose 1-phosphate adenyltransferase (EC 2.7.7.70), encoded by MILNIBAC_03480.
- ADP-D-glycero-beta-D-manno-heptose(2-) => ADP-L-glycero-beta-D-manno-heptose(2-) in the cytosol. ADP-D-glycero-D-manno-heptose epimerase (EC 5.1.3.20), encoded by MILNIBAC_02919.
- ADP-L-glycero-beta-D-manno-heptose(2-) + (Kdo)2-lipid A(6-) (E. coli) => ADP(3-) + hydron + heptosyl-(KDO)2-lipid A(6-) in the cytosol. heptosyltransferase I (LPS core synthesis) (EC 2.4), encoded by MILNIBAC_02917.
- CMP-3-deoxy-beta-D-manno-octulosonate(2-) + lipid IVA(4-) => cytidine 5'-monophosphate(2-) + hydron + (KDO)-lipid IVA(5-) in the cytosol. 3-deoxy-D-manno-octulosonic acid transferase (EC 2.4.99.12), encoded by MILNIBAC_02908.
- CMP-3-deoxy-beta-D-manno-octulosonate(2-) + (KDO)-lipid IVA(5-) => cytidine 5'-monophosphate(2-) + hydron + (KDO)2-lipid IVA(6-) in the cytosol. 3-deoxy-D-manno-octulosonic acid transferase (EC 2.4.99.13), encoded by MILNIBAC_02908.
- sedoheptulose 7-phosphate(2-) => D-glycero-D-manno-heptose 7-phosphate(2-) in the cytosol. sedoheptulose 7-phosphate isomerase (EC 5.3.1.28), encoded by MILNIBAC_01895.
- ATP(4-) + D-glycero-D-manno-heptose 7-phosphate(2-) => ADP(3-) + D-glycero-beta-D-manno-heptose 1,7-bisphosphate(4-) + hydron in the cytosol. D-glycero-D-manno-heptose 7-phosphate kinase, encoded by MILNIBAC_03480.
- D-glycero-beta-D-manno-heptose 1,7-bisphosphate(4-) + H2O => D-glycero-beta-D-manno-heptose 1-phosphate(2-) + phosphate in the cytosol. D-glycero-D-manno-heptose 1,7-bisphosphate phosphatase, encoded by MILNIBAC_01941.
- aldehydo-D-arabinose 5-phosphate(2-) + H2O + phosphonatoenolpyruvate => 3-deoxy-alpha-D-manno-2-octulosonate-8-phosphate(3-) + phosphate in the cytosol. 3-deoxy -D-manno-octulosonic -acid 8-phosphate synthase (EC 2.5.1.55), encoded by MILNIBAC_00940.
- H2O + 3-deoxy-alpha-D-manno-2-octulosonate-8-phosphate(3-) => 3-deoxy-alpha-D-manno-oct-2-ulosonate + phosphate in the cytosol. 3-deoxy-manno-octulosonate-8-phosphatase (EC 3.1.3.45), encoded by MILNIBAC_03334.
- CTP(4-) + 3-deoxy-alpha-D-manno-oct-2-ulosonate => CMP-3-deoxy-beta-D-manno-octulosonate(2-) + diphosphate(3-) in the cytosol. 3-deoxy-manno-octulosonate cytidylyltransferase (EC 2.7.7.38), encoded by MILNIBAC_01272.
- H2O + UDP-3-O-[(3R)-3-hydroxytetradecanoyl]-N-acetylglucosamine(2-) => acetate + UDP-3-O-[(3R)-3-hydroxytetradecanoyl]-alpha-D-glucosamine(1-) in the cytosol. UDP-3-O-acetylglucosamine deacetylase (EC 3.5.1.108), encoded by MILNIBAC_02044.
- ATP(4-) [cytosol] + H2O [cytosol] + (Kdo)2-lipid A(6-) (E. coli) [cytosol] => ADP(3-) [cytosol] + hydron [cytosol] + (Kdo)2-lipid A(6-) (E. coli) [periplasm] + phosphate [cytosol]. lipid A transport via ABC system (periplasm), encoded by MILNIBAC_01276.
- ATP(4-) [cytosol] + H2O [cytosol] + (Kdo)2-lipid A(6-) (E. coli) [periplasm] => ADP(3-) [cytosol] + hydron [cytosol] + (Kdo)2-lipid A(6-) (E. coli) [extracellular space] + phosphate [cytosol]. lipid A transport via ABC system (periplasm to extracellular), encoded by MILNIBAC_02244 and MILNIBAC_02245 and MILNIBAC_03333 and MILNIBAC_03331 and MILNIBAC_03332 and MILNIBAC_02083 and MILNIBAC_01546.
- alpha-D-FucNAc4-(1->4)-beta-D-ManNAcA-(1->4)-D-GlcNAc-undecaprenyl diphosphate(3-) [cytosol] => alpha-D-FucNAc4-(1->4)-beta-D-ManNAcA-(1->4)-D-GlcNAc-undecaprenyl diphosphate(3-) [periplasm]. enterobacterial common antigen transferase (flippase, cytoplasm to periplasm), encoded by MILNIBAC_02735.
- NAD(1-) + UDP-alpha-D-glucuronate(3-) => CO2 + NADH(2-) + UDP-beta-L-threo-pentopyranos-4-ulose(2-) in the cytosol. UDP-glucuronate C-4'' decarboxylase (EC 1.1.1.305), encoded by MILNIBAC_04256.
- L-glutamate(1-) + UDP-beta-L-threo-pentopyranos-4-ulose(2-) <=> 2-oxoglutarate(2-) + UDP-4-amino-4-deoxy-beta-L-arabinopyranose(1-) in the cytosol. UDP-4''-ketopentose:UDP-4-amino-4-deoxy-L-arabinose aminotransferase (EC 2.6.1.87), encoded by MILNIBAC_04258.
- (6R)-10-formyltetrahydrofolate(2-) + UDP-4-amino-4-deoxy-beta-L-arabinopyranose(1-) => hydron + (6S)-5,6,7,8-tetrahydrofolate(2-) + UDP-4-deoxy-4-formamido-beta-L-arabinopyranose(2-) in the cytosol. UDP-L-Ara4N formyltransferase (EC 2.1.2.13), encoded by MILNIBAC_04256.
- ditrans,polycis-undecaprenyl phosphate(2-) [periplasm] => ditrans,polycis-undecaprenyl phosphate(2-) [cytosol]. undecaprenyl phosphate transport (cytoplasm to periplasm), no gene assigned.
- ATP(4-) [cytosol] + H2O [cytosol] + (KDO)2-lipid IVA(6-) [periplasm] => ADP(3-) [cytosol] + hydron [cytosol] + (KDO)2-lipid IVA(6-) [extracellular space] + phosphate [cytosol]. KDO(2)-lipid IV A transport via ABC system (periplasm to extracellular), encoded by MILNIBAC_02244 and MILNIBAC_02245 and MILNIBAC_03333 and MILNIBAC_03331 and MILNIBAC_03332 and MILNIBAC_02083 and MILNIBAC_01546.
- 3-hydroxybenzoyl-CoA(4-) + H2O => 3-hydroxybenzoic acid + coenzyme A(4-) in the cytosol. 3-hydroxybenzoyl-CoA thioesterase, encoded by MILNIBAC_01590.

Genes: MILNIBAC_02908, MILNIBAC_01275, MILNIBAC_01272, MILNIBAC_01941, MILNIBAC_01895, MILNIBAC_02919, MILNIBAC_03480, MILNIBAC_00940, MILNIBAC_03334, MILNIBAC_02044, MILNIBAC_01276, MILNIBAC_02735, MILNIBAC_04256, MILNIBAC_04258, MILNIBAC_02917, MILNIBAC_02244, MILNIBAC_02245, MILNIBAC_03333, MILNIBAC_03331, MILNIBAC_03332, MILNIBAC_02083, MILNIBAC_01546, MILNIBAC_01590

Subsystem: Lipopolysaccharide Biosynthesis / Recycling